Cardiolipin Biosynthesis CL(i-12:0/i-12:0/i-15:0/16:0) (SMP0376395)

Organism: Homo sapiens
Category: Metabolite Pathway / Metabolic

Summary
Cardiolipin (CL) is an important component of the inner mitochondrial membrane where it constitutes about 20% of the total lipid composition. It is essential for the optimal function of numerous enzymes that are involved in mitochondrial energy metabolism (Wikipedia). Cardiolipin biosynthesis occurs mainly in the mitochondria, but there also exists an alternative synthesis route for CDP-diacylglycerol that takes place in the endoplasmic reticulum. This second route may supplement this pathway. All membrane-localized enzymes are coloured dark green in the image. First, dihydroxyacetone phosphate (or glycerone phosphate) from glycolysis is used by the cytosolic enzyme glycerol-3-phosphate dehydrogenase [NAD(+)] to synthesize sn-glycerol 3-phosphate. Second, the mitochondrial outer membrane enzyme glycerol-3-phosphate acyltransferase esterifies an acyl-group to the sn-1 position of sn-glycerol 3-phosphate to form 1-acyl-sn-glycerol 3-phosphate (lysophosphatidic acid or LPA). Third, the enzyme 1-acyl-sn-glycerol-3-phosphate acyltransferase converts LPA into phosphatidic acid (PA or 1,2-diacyl-sn-glycerol 3-phosphate) by esterifying an acyl-group to the sn-2 position of the glycerol backbone. PA is then transferred to the inner mitochondrial membrane to continue cardiolipin synthesis. Fourth, magnesium-dependent phosphatidate cytidylyltransferase catalyzes the conversion of PA into CDP-diacylglycerol. Fifth, CDP-diacylglycerol--glycerol-3-phosphate 3-phosphatidyltransferase synthesizes phosphatidylglycerophosphate (PGP). Sixth, phosphatidylglycerophosphatase and protein-tyrosine phosphatase dephosphorylates PGP to form phosphatidylglycerol (PG). Last, cardiolipin synthase catalyzes the synthesis of cardiolipin by transferring a phosphatidyl group from a second CDP-diacylglycerol to PG. It requires a divalent metal cation cofactor.

Proteins
Glycerol-3-phosphate dehydrogenase [NAD(+)], cytoplasmic (GPD1, P21695); 1-Acyl-sn-glycerol-3-phosphate acyltransferase epsilon (AGPAT5, Q9NUQ2); Phosphatidate cytidylyltransferase 2 (CDS2, O95674); CDP-diacylglycerol--glycerol-3-phosphate 3-phosphatidyltransferase, mitochondrial (PGS1, Q32NB8); Phosphatidylglycerophosphatase and protein-tyrosine phosphatase 1 (PTPMT1, Q8WUK0); Cardiolipin synthase (CRLS1, Q9UJA2); Glycerol-3-phosphate acyltransferase

Genes in the diagram
GPAM

Metabolites
CDP-DG(i-12:0/i-12:0); Coenzyme A; Cytidine monophosphate; Cytidine triphosphate; Dihydroxyacetone phosphate; Glycerol 3-phosphate; Hydrogen Ion; Isododecanoyl-CoA; LysoPA(i-12:0/0:0); NAD; NADH; PA(i-12:0/i-12:0); PG(16:0/16:0); PGP(i-12:0/i-12:0); Phosphate; Pyrophosphate; Water

Reactions among these elements
1. Dihydroxyacetone phosphate + NADH => Glycerol 3-phosphate + NAD; enzyme: Glycerol-3-phosphate dehydrogenase [NAD(+)], cytoplasmic (GPD1)
2. Isododecanoyl-CoA + Glycerol 3-phosphate => Coenzyme A + LysoPA(i-12:0/0:0); enzyme: Glycerol-3-phosphate acyltransferase (GPAM)
3. LysoPA(i-12:0/0:0) + Isododecanoyl-CoA => PA(i-12:0/i-12:0) + Coenzyme A; enzyme: 1-Acyl-sn-glycerol-3-phosphate acyltransferase epsilon (AGPAT5)
4. Cytidine triphosphate + PA(i-12:0/i-12:0) => Pyrophosphate + CDP-DG(i-12:0/i-12:0); enzyme: Phosphatidate cytidylyltransferase 2 (CDS2)
5. CDP-DG(i-12:0/i-12:0) + Glycerol 3-phosphate => PGP(i-12:0/i-12:0) + Cytidine monophosphate; enzyme: CDP-diacylglycerol--glycerol-3-phosphate 3-phosphatidyltransferase, mitochondrial (PGS1)

References
PMID 16678169, PMID 21173190, PMID 22409430, PMID 16460752, PMID 24549054, PMID 7772607, PMID 14702039, PMID 17974005